Reactions with no subsystem in Komagataella phaffii GS115 (part 14 of 115)
Subsystem of modelPP_PH20 (edkerk/pcSecYeastSpecies), a genome-scale metabolic model of Komagataella phaffii GS115. It holds 18090 reactions and 849 genes.

2510. PAS_chr1-1_0009_M8_COPII_TransM_ERGL1B_sec_Sec12p_Sar1p_Shl23p_Lst1p_Bet1p_Bos1p_complex Pre budding complex forming for soluble proteins
   H2O + GTP + PAS_chr1-1_0009_M8 -> Phosphate + H+ + GDP + PAS_chr1-1_0009_M8_COP_coated  (endoplasmic reticulum)

2511. PAS chr1-1 0009 M9 ERAD misfold sec Kar2p complex
   37 ATP + 37 H2O + PAS_chr1-1_0009_M9 -> 37 ADP + 37 Phosphate + 37 H+ + PAS_chr1-1_0009_M9_misf  (endoplasmic reticulum)

2512. PAS chr1-1 0009 M9 ERAD2B
   PAS_chr1-1_0009_M9_misf -> PAS_chr1-1_0009_M9_misf_G1  (endoplasmic reticulum)

2513. PAS_chr1-1_0009_M9_ER demanosylation_s_ERAD3A_sec_Mns1p_complex
   2 H2O + PAS_chr1-1_0009_M9_misf_G1 -> 2 D-Mannose + PAS_chr1-1_0009_M9_misf_G2  (endoplasmic reticulum)

2514. PAS_chr1-1_0009_M9_ERNG_FL_NG_Htm1p_Pdi1P complex ER demanosylation
   2 H2O + PAS_chr1-1_0009_M9_misf_G2 -> 2 D-Mannose + PAS_chr1-1_0009_M9_misf_G3  (endoplasmic reticulum)

2515. PAS chr1-1 0009 M9 GPImisfoldII
   PAS_chr1-1_0009_M9_misf_G3 -> PAS_chr1-1_0009_M9_misf_G4  (endoplasmic reticulum)

2516. PAS chr1-1 0009 M9 sec Ubc6p Ubc7p Hrd1p Hrd3p Der1p complex
   PAS_chr1-1_0009_M9_misf_G4 -> PAS_chr1-1_0009_M9_misf_G5  (endoplasmic reticulum)

2517. PAS chr1-1 0009 M9 ERADM2 sec Ubc6p Ubc7p Doa10p complex
   PAS_chr1-1_0009_M9_misf_G4 -> PAS_chr1-1_0009_M9_misf_G5  (endoplasmic reticulum)

2518. PAS chr1-1 0009 M9 cycle accumulation
   PAS_chr1-1_0009_M9_misf -> PAS_chr1-1_0009_M9_misf2  (endoplasmic reticulum)

2519. PAS chr1-1 0009 M9 cycle accumulation sec acc kar2p complex
   370 ATP + 370 H2O + PAS_chr1-1_0009_M9_misf2 -> 370 ADP + 370 Phosphate + 370 H+ + PAS_chr1-1_0009_M9_misfolding_acc  (endoplasmic reticulum)

2520. PAS_chr1-1_0030_ERNG_NG_OSTC_complex ER N-glycosylation
   (Glc)3(GlcNAc)2(Man)9(PP-Dol)1 + PAS_chr1-1_0030 -> Dolichyl phosphate + PAS_chr1-1_0030_G3M9  (endoplasmic reticulum)

2521. PAS_chr1-1_0030_ERNG_FLI_NG_Cwh41p_complex ER Glycan trimming I
   H2O + PAS_chr1-1_0030_G3M9 -> D-Glucose + PAS_chr1-1_0030_G2M9  (endoplasmic reticulum)

2522. PAS_chr1-1_0030_ERNG_FLII_NG_Rot2p_complex ER Glycan trimming II
   H2O + PAS_chr1-1_0030_G2M9 -> D-Glucose + PAS_chr1-1_0030_G1M9  (endoplasmic reticulum)

2523. PAS_chr1-1_0030_ERNG_FLIII_NG_Rot2p_complex ER Glycan trimming III
   H2O + PAS_chr1-1_0030_G1M9 -> D-Glucose + PAS_chr1-1_0030_M9  (endoplasmic reticulum)

2524. PAS_chr1-1_0030_ERNG_FLIV_NG_Mns1p_complex ER demanosylation I
   H2O + PAS_chr1-1_0030_M9 -> D-Mannose + PAS_chr1-1_0030_M8  (endoplasmic reticulum)

2525. PAS_chr1-1_0030_M8_COPII_TransM_ERGL1B_sec_Sec12p_Sar1p_Sec23p_Sec24p_Bet1p_Bos1p_complex Pre budding complex forming for soluble proteins
   H2O + GTP + PAS_chr1-1_0030_M8 -> Phosphate + H+ + GDP + PAS_chr1-1_0030_M8_COP_coated  (endoplasmic reticulum)

2526. PAS_chr1-1_0030_M8_COPII_TransM_ERGL1B_sec_Sec12p_Sar1p_Shl23p_Lst1p_Bet1p_Bos1p_complex Pre budding complex forming for soluble proteins
   H2O + GTP + PAS_chr1-1_0030_M8 -> Phosphate + H+ + GDP + PAS_chr1-1_0030_M8_COP_coated  (endoplasmic reticulum)

2527. PAS chr1-1 0030 M9 ERAD misfold sec Kar2p complex
   15 ATP + 15 H2O + PAS_chr1-1_0030_M9 -> 15 ADP + 15 Phosphate + 15 H+ + PAS_chr1-1_0030_M9_misf  (endoplasmic reticulum)

2528. PAS chr1-1 0030 M9 ERAD2B
   PAS_chr1-1_0030_M9_misf -> PAS_chr1-1_0030_M9_misf_G1  (endoplasmic reticulum)

2529. PAS_chr1-1_0030_M9_ER demanosylation_s_ERAD3A_sec_Mns1p_complex
   H2O + PAS_chr1-1_0030_M9_misf_G1 -> D-Mannose + PAS_chr1-1_0030_M9_misf_G2  (endoplasmic reticulum)

2530. PAS_chr1-1_0030_M9_ERNG_FL_NG_Htm1p_Pdi1P complex ER demanosylation
   H2O + PAS_chr1-1_0030_M9_misf_G2 -> D-Mannose + PAS_chr1-1_0030_M9_misf_G3  (endoplasmic reticulum)

2531. PAS chr1-1 0030 M9 GPImisfoldII
   PAS_chr1-1_0030_M9_misf_G3 -> PAS_chr1-1_0030_M9_misf_G4  (endoplasmic reticulum)

2532. PAS_chr1-1_0030_M9_Survaliancecplx formation of misfoled protein_Yos9p_Hrd3p_Hrd1p_Usa1p_Der1p
   PAS_chr1-1_0030_M9_misf_G4 -> PAS_chr1-1_0030_M9_misf_G5  (endoplasmic reticulum)

2533. PAS chr1-1 0030 M9 cycle accumulation
   PAS_chr1-1_0030_M9_misf -> PAS_chr1-1_0030_M9_misf2  (endoplasmic reticulum)

2534. PAS chr1-1 0030 M9 cycle accumulation sec acc kar2p complex
   150 ATP + 150 H2O + PAS_chr1-1_0030_M9_misf2 -> 150 ADP + 150 Phosphate + 150 H+ + PAS_chr1-1_0030_M9_misfolding_acc  (endoplasmic reticulum)

2535. PAS_chr1-1_0044_OG_M1_ERNG_NG_OSTC_complex ER N-glycosylation
   (Glc)3(GlcNAc)2(Man)9(PP-Dol)1 + PAS_chr1-1_0044_OG_M1 -> Dolichyl phosphate + PAS_chr1-1_0044_OG_M1_G3M9  (endoplasmic reticulum)

2536. PAS_chr1-1_0044_OG_M1_ERNG_FLI_NG_Cwh41p_complex ER Glycan trimming I
   H2O + PAS_chr1-1_0044_OG_M1_G3M9 -> D-Glucose + PAS_chr1-1_0044_OG_M1_G2M9  (endoplasmic reticulum)

2537. PAS_chr1-1_0044_OG_M1_ERNG_FLII_NG_Rot2p_complex ER Glycan trimming II
   H2O + PAS_chr1-1_0044_OG_M1_G2M9 -> D-Glucose + PAS_chr1-1_0044_OG_M1_G1M9  (endoplasmic reticulum)

2538. PAS_chr1-1_0044_OG_M1_ERNG_FLIII_NG_Rot2p_complex ER Glycan trimming III
   H2O + PAS_chr1-1_0044_OG_M1_G1M9 -> D-Glucose + PAS_chr1-1_0044_OG_M1_M9  (endoplasmic reticulum)

2539. PAS_chr1-1_0044_OG_M1_ERNG_FLIV_NG_Mns1p_complex ER demanosylation I
   H2O + PAS_chr1-1_0044_OG_M1_M9 -> D-Mannose + PAS_chr1-1_0044_OG_M1_M8  (endoplasmic reticulum)

2540. PAS_chr1-1_0044_OG_M1_M8_COPII_TransM_ERGL1B_sec_Sec12p_Sar1p_Sec23p_Sec24p_Bet1p_Bos1p_complex Pre budding complex forming for soluble proteins
   H2O + GTP + PAS_chr1-1_0044_OG_M1_M8 -> Phosphate + H+ + GDP + PAS_chr1-1_0044_OG_M1_M8_COP_coated  (endoplasmic reticulum)

2541. PAS_chr1-1_0044_OG_M1_M8_COPII_TransM_ERGL1B_sec_Sec12p_Sar1p_Shl23p_Lst1p_Bet1p_Bos1p_complex Pre budding complex forming for soluble proteins
   H2O + GTP + PAS_chr1-1_0044_OG_M1_M8 -> Phosphate + H+ + GDP + PAS_chr1-1_0044_OG_M1_M8_COP_coated  (endoplasmic reticulum)

2542. PAS chr1-1 0044 OG M1 M9 ERAD misfold sec Kar2p complex
   8 ATP + 8 H2O + PAS_chr1-1_0044_OG_M1_M9 -> 8 ADP + 8 Phosphate + 8 H+ + PAS_chr1-1_0044_OG_M1_M9_misf  (endoplasmic reticulum)

2543. PAS chr1-1 0044 OG M1 M9 ERAD2B
   PAS_chr1-1_0044_OG_M1_M9_misf -> PAS_chr1-1_0044_OG_M1_M9_misf_G1  (endoplasmic reticulum)

2544. PAS_chr1-1_0044_OG_M1_M9_ER demanosylation_s_ERAD3A_sec_Mns1p_complex
   H2O + PAS_chr1-1_0044_OG_M1_M9_misf_G1 -> D-Mannose + PAS_chr1-1_0044_OG_M1_M9_misf_G2  (endoplasmic reticulum)

2545. PAS_chr1-1_0044_OG_M1_M9_ERNG_FL_NG_Htm1p_Pdi1P complex ER demanosylation
   H2O + PAS_chr1-1_0044_OG_M1_M9_misf_G2 -> D-Mannose + PAS_chr1-1_0044_OG_M1_M9_misf_G3  (endoplasmic reticulum)

2546. PAS chr1-1 0044 OG M1 M9 GPImisfoldII
   PAS_chr1-1_0044_OG_M1_M9_misf_G3 -> PAS_chr1-1_0044_OG_M1_M9_misf_G4  (endoplasmic reticulum)

2547. PAS chr1-1 0044 OG M1 M9 sec Ubc6p Ubc7p Hrd1p Hrd3p Der1p complex
   PAS_chr1-1_0044_OG_M1_M9_misf_G4 -> PAS_chr1-1_0044_OG_M1_M9_misf_G5  (endoplasmic reticulum)

2548. PAS chr1-1 0044 OG M1 M9 ERADM2 sec Ubc6p Ubc7p Doa10p complex
   PAS_chr1-1_0044_OG_M1_M9_misf_G4 -> PAS_chr1-1_0044_OG_M1_M9_misf_G5  (endoplasmic reticulum)

2549. PAS chr1-1 0044 OG M1 M9 cycle accumulation
   PAS_chr1-1_0044_OG_M1_M9_misf -> PAS_chr1-1_0044_OG_M1_M9_misf2  (endoplasmic reticulum)

2550. PAS chr1-1 0044 OG M1 M9 cycle accumulation sec acc kar2p complex
   80 ATP + 80 H2O + PAS_chr1-1_0044_OG_M1_M9_misf2 -> 80 ADP + 80 Phosphate + 80 H+ + PAS_chr1-1_0044_OG_M1_M9_misfolding_acc  (endoplasmic reticulum)

2551. PAS_chr1-1_0069_OG_M1_ERNG_NG_OSTC_complex ER N-glycosylation
   (Glc)3(GlcNAc)2(Man)9(PP-Dol)1 + PAS_chr1-1_0069_OG_M1 -> Dolichyl phosphate + PAS_chr1-1_0069_OG_M1_G3M9  (endoplasmic reticulum)

2552. PAS_chr1-1_0069_OG_M1_ERNG_FLI_NG_Cwh41p_complex ER Glycan trimming I
   H2O + PAS_chr1-1_0069_OG_M1_G3M9 -> D-Glucose + PAS_chr1-1_0069_OG_M1_G2M9  (endoplasmic reticulum)

2553. PAS_chr1-1_0069_OG_M1_ERNG_FLII_NG_Rot2p_complex ER Glycan trimming II
   H2O + PAS_chr1-1_0069_OG_M1_G2M9 -> D-Glucose + PAS_chr1-1_0069_OG_M1_G1M9  (endoplasmic reticulum)

2554. PAS_chr1-1_0069_OG_M1_ERNG_FLIII_NG_Rot2p_complex ER Glycan trimming III
   H2O + PAS_chr1-1_0069_OG_M1_G1M9 -> D-Glucose + PAS_chr1-1_0069_OG_M1_M9  (endoplasmic reticulum)

2555. PAS_chr1-1_0069_OG_M1_ERNG_FLIV_NG_Mns1p_complex ER demanosylation I
   H2O + PAS_chr1-1_0069_OG_M1_M9 -> D-Mannose + PAS_chr1-1_0069_OG_M1_M8  (endoplasmic reticulum)

2556. PAS_chr1-1_0069_OG_M1_M8_COPII_TransM_ERGL1B_sec_Sec12p_Sar1p_Sec23p_Sec24p_Bet1p_Bos1p_complex Pre budding complex forming for soluble proteins
   H2O + GTP + PAS_chr1-1_0069_OG_M1_M8 -> Phosphate + H+ + GDP + PAS_chr1-1_0069_OG_M1_M8_COP_coated  (endoplasmic reticulum)

2557. PAS_chr1-1_0069_OG_M1_M8_COPII_TransM_ERGL1B_sec_Sec12p_Sar1p_Shl23p_Lst1p_Bet1p_Bos1p_complex Pre budding complex forming for soluble proteins
   H2O + GTP + PAS_chr1-1_0069_OG_M1_M8 -> Phosphate + H+ + GDP + PAS_chr1-1_0069_OG_M1_M8_COP_coated  (endoplasmic reticulum)

2558. PAS chr1-1 0069 OG M1 M9 ERAD misfold sec Kar2p complex
   14 ATP + 14 H2O + PAS_chr1-1_0069_OG_M1_M9 -> 14 ADP + 14 Phosphate + 14 H+ + PAS_chr1-1_0069_OG_M1_M9_misf  (endoplasmic reticulum)

2559. PAS chr1-1 0069 OG M1 M9 ERAD2B
   PAS_chr1-1_0069_OG_M1_M9_misf -> PAS_chr1-1_0069_OG_M1_M9_misf_G1  (endoplasmic reticulum)

2560. PAS_chr1-1_0069_OG_M1_M9_ER demanosylation_s_ERAD3A_sec_Mns1p_complex
   H2O + PAS_chr1-1_0069_OG_M1_M9_misf_G1 -> D-Mannose + PAS_chr1-1_0069_OG_M1_M9_misf_G2  (endoplasmic reticulum)

2561. PAS_chr1-1_0069_OG_M1_M9_ERNG_FL_NG_Htm1p_Pdi1P complex ER demanosylation
   H2O + PAS_chr1-1_0069_OG_M1_M9_misf_G2 -> D-Mannose + PAS_chr1-1_0069_OG_M1_M9_misf_G3  (endoplasmic reticulum)

2562. PAS chr1-1 0069 OG M1 M9 GPImisfoldII
   PAS_chr1-1_0069_OG_M1_M9_misf_G3 -> PAS_chr1-1_0069_OG_M1_M9_misf_G4  (endoplasmic reticulum)

2563. PAS chr1-1 0069 OG M1 M9 sec Ubc6p Ubc7p Hrd1p Hrd3p Der1p complex
   PAS_chr1-1_0069_OG_M1_M9_misf_G4 -> PAS_chr1-1_0069_OG_M1_M9_misf_G5  (endoplasmic reticulum)

2564. PAS chr1-1 0069 OG M1 M9 ERADM2 sec Ubc6p Ubc7p Doa10p complex
   PAS_chr1-1_0069_OG_M1_M9_misf_G4 -> PAS_chr1-1_0069_OG_M1_M9_misf_G5  (endoplasmic reticulum)

2565. PAS chr1-1 0069 OG M1 M9 cycle accumulation
   PAS_chr1-1_0069_OG_M1_M9_misf -> PAS_chr1-1_0069_OG_M1_M9_misf2  (endoplasmic reticulum)

2566. PAS chr1-1 0069 OG M1 M9 cycle accumulation sec acc kar2p complex
   140 ATP + 140 H2O + PAS_chr1-1_0069_OG_M1_M9_misf2 -> 140 ADP + 140 Phosphate + 140 H+ + PAS_chr1-1_0069_OG_M1_M9_misfolding_acc  (endoplasmic reticulum)

2567. PAS_chr1-1_0103_OG_M1_ERNG_NG_OSTC_complex ER N-glycosylation
   (Glc)3(GlcNAc)2(Man)9(PP-Dol)1 + PAS_chr1-1_0103_OG_M1 -> Dolichyl phosphate + PAS_chr1-1_0103_OG_M1_G3M9  (endoplasmic reticulum)

2568. PAS_chr1-1_0103_OG_M1_ERNG_FLI_NG_Cwh41p_complex ER Glycan trimming I
   H2O + PAS_chr1-1_0103_OG_M1_G3M9 -> D-Glucose + PAS_chr1-1_0103_OG_M1_G2M9  (endoplasmic reticulum)

2569. PAS_chr1-1_0103_OG_M1_ERNG_FLII_NG_Rot2p_complex ER Glycan trimming II
   H2O + PAS_chr1-1_0103_OG_M1_G2M9 -> D-Glucose + PAS_chr1-1_0103_OG_M1_G1M9  (endoplasmic reticulum)

2570. PAS_chr1-1_0103_OG_M1_ERNG_FLIII_NG_Rot2p_complex ER Glycan trimming III
   H2O + PAS_chr1-1_0103_OG_M1_G1M9 -> D-Glucose + PAS_chr1-1_0103_OG_M1_M9  (endoplasmic reticulum)

2571. PAS_chr1-1_0103_OG_M1_ERNG_FLIV_NG_Mns1p_complex ER demanosylation I
   H2O + PAS_chr1-1_0103_OG_M1_M9 -> D-Mannose + PAS_chr1-1_0103_OG_M1_M8  (endoplasmic reticulum)

2572. PAS_chr1-1_0103_OG_M1_M8_s_COPII_normal_ERGL1A_sec_Sec12p_Sar1p_Sec23p_Sec24p_Erv29p_Bet1p_Bos1p_complex Pre budding complex forming for soluble proteins
   H2O + GTP + PAS_chr1-1_0103_OG_M1_M8 -> Phosphate + H+ + GDP + PAS_chr1-1_0103_OG_M1_M8_COP_coated  (endoplasmic reticulum)

2573. PAS_chr1-1_0103_OG_M1_M8_s_COPII_normal_ERGL1A_sec_Sec12p_Sar1p_Shl23p_Lst1p_Erv29p_Bet1p_Bos1p_complex Pre budding complex forming for soluble proteins
   H2O + GTP + PAS_chr1-1_0103_OG_M1_M8 -> Phosphate + H+ + GDP + PAS_chr1-1_0103_OG_M1_M8_COP_coated  (endoplasmic reticulum)

2574. PAS chr1-1 0103 OG M1 M9 ERAD misfold sec Kar2p complex
   8 ATP + 8 H2O + PAS_chr1-1_0103_OG_M1_M9 -> 8 ADP + 8 Phosphate + 8 H+ + PAS_chr1-1_0103_OG_M1_M9_misf  (endoplasmic reticulum)

2575. PAS chr1-1 0103 OG M1 M9 ERAD2B
   PAS_chr1-1_0103_OG_M1_M9_misf -> PAS_chr1-1_0103_OG_M1_M9_misf_G1  (endoplasmic reticulum)

2576. PAS_chr1-1_0103_OG_M1_M9_ER demanosylation_s_ERAD3A_sec_Mns1p_complex
   H2O + PAS_chr1-1_0103_OG_M1_M9_misf_G1 -> D-Mannose + PAS_chr1-1_0103_OG_M1_M9_misf_G2  (endoplasmic reticulum)

2577. PAS_chr1-1_0103_OG_M1_M9_ERNG_FL_NG_Htm1p_Pdi1P complex ER demanosylation
   H2O + PAS_chr1-1_0103_OG_M1_M9_misf_G2 -> D-Mannose + PAS_chr1-1_0103_OG_M1_M9_misf_G3  (endoplasmic reticulum)

2578. PAS chr1-1 0103 OG M1 M9 GPImisfoldII
   PAS_chr1-1_0103_OG_M1_M9_misf_G3 -> PAS_chr1-1_0103_OG_M1_M9_misf_G4  (endoplasmic reticulum)

2579. PAS_chr1-1_0103_OG_M1_M9_Survaliancecplx formation of misfoled protein_Yos9p_Hrd3p_Hrd1p_Usa1p_Der1p
   PAS_chr1-1_0103_OG_M1_M9_misf_G4 -> PAS_chr1-1_0103_OG_M1_M9_misf_G5  (endoplasmic reticulum)

2580. PAS chr1-1 0103 OG M1 M9 cycle accumulation
   PAS_chr1-1_0103_OG_M1_M9_misf -> PAS_chr1-1_0103_OG_M1_M9_misf2  (endoplasmic reticulum)

2581. PAS chr1-1 0103 OG M1 M9 cycle accumulation sec acc kar2p complex
   80 ATP + 80 H2O + PAS_chr1-1_0103_OG_M1_M9_misf2 -> 80 ADP + 80 Phosphate + 80 H+ + PAS_chr1-1_0103_OG_M1_M9_misfolding_acc  (endoplasmic reticulum)

2582. PAS_chr1-1_0127_ERNG_NG_OSTC_complex ER N-glycosylation
   (Glc)3(GlcNAc)2(Man)9(PP-Dol)1 + PAS_chr1-1_0127 -> Dolichyl phosphate + PAS_chr1-1_0127_G3M9  (endoplasmic reticulum)

2583. PAS_chr1-1_0127_ERNG_FLI_NG_Cwh41p_complex ER Glycan trimming I
   H2O + PAS_chr1-1_0127_G3M9 -> D-Glucose + PAS_chr1-1_0127_G2M9  (endoplasmic reticulum)

2584. PAS_chr1-1_0127_ERNG_FLII_NG_Rot2p_complex ER Glycan trimming II
   H2O + PAS_chr1-1_0127_G2M9 -> D-Glucose + PAS_chr1-1_0127_G1M9  (endoplasmic reticulum)

2585. PAS_chr1-1_0127_ERNG_FLIII_NG_Rot2p_complex ER Glycan trimming III
   H2O + PAS_chr1-1_0127_G1M9 -> D-Glucose + PAS_chr1-1_0127_M9  (endoplasmic reticulum)

2586. PAS_chr1-1_0127_ERNG_FLIV_NG_Mns1p_complex ER demanosylation I
   H2O + PAS_chr1-1_0127_M9 -> D-Mannose + PAS_chr1-1_0127_M8  (endoplasmic reticulum)

2587. PAS_chr1-1_0127_M8_s_COPII_normal_ERGL1A_sec_Sec12p_Sar1p_Sec23p_Sec24p_Erv29p_Bet1p_Bos1p_complex Pre budding complex forming for soluble proteins
   H2O + GTP + PAS_chr1-1_0127_M8 -> Phosphate + H+ + GDP + PAS_chr1-1_0127_M8_COP_coated  (endoplasmic reticulum)

2588. PAS_chr1-1_0127_M8_s_COPII_normal_ERGL1A_sec_Sec12p_Sar1p_Shl23p_Lst1p_Erv29p_Bet1p_Bos1p_complex Pre budding complex forming for soluble proteins
   H2O + GTP + PAS_chr1-1_0127_M8 -> Phosphate + H+ + GDP + PAS_chr1-1_0127_M8_COP_coated  (endoplasmic reticulum)

2589. PAS chr1-1 0127 M9 ERAD misfold sec Kar2p complex
   10 ATP + 10 H2O + PAS_chr1-1_0127_M9 -> 10 ADP + 10 Phosphate + 10 H+ + PAS_chr1-1_0127_M9_misf  (endoplasmic reticulum)

2590. PAS chr1-1 0127 M9 ERAD2B
   PAS_chr1-1_0127_M9_misf -> PAS_chr1-1_0127_M9_misf_G1  (endoplasmic reticulum)

2591. PAS_chr1-1_0127_M9_ER demanosylation_s_ERAD3A_sec_Mns1p_complex
   H2O + PAS_chr1-1_0127_M9_misf_G1 -> D-Mannose + PAS_chr1-1_0127_M9_misf_G2  (endoplasmic reticulum)

2592. PAS_chr1-1_0127_M9_ERNG_FL_NG_Htm1p_Pdi1P complex ER demanosylation
   H2O + PAS_chr1-1_0127_M9_misf_G2 -> D-Mannose + PAS_chr1-1_0127_M9_misf_G3  (endoplasmic reticulum)

2593. PAS chr1-1 0127 M9 GPImisfoldII
   PAS_chr1-1_0127_M9_misf_G3 -> PAS_chr1-1_0127_M9_misf_G4  (endoplasmic reticulum)

2594. PAS_chr1-1_0127_M9_Survaliancecplx formation of misfoled protein_Yos9p_Hrd3p_Hrd1p_Usa1p_Der1p
   PAS_chr1-1_0127_M9_misf_G4 -> PAS_chr1-1_0127_M9_misf_G5  (endoplasmic reticulum)

2595. PAS chr1-1 0127 M9 cycle accumulation
   PAS_chr1-1_0127_M9_misf -> PAS_chr1-1_0127_M9_misf2  (endoplasmic reticulum)

2596. PAS chr1-1 0127 M9 cycle accumulation sec acc kar2p complex
   100 ATP + 100 H2O + PAS_chr1-1_0127_M9_misf2 -> 100 ADP + 100 Phosphate + 100 H+ + PAS_chr1-1_0127_M9_misfolding_acc  (endoplasmic reticulum)

2597. PAS_chr1-1_0203_ERNG_NG_OSTC_complex ER N-glycosylation
   (Glc)3(GlcNAc)2(Man)9(PP-Dol)1 + PAS_chr1-1_0203 -> Dolichyl phosphate + PAS_chr1-1_0203_G3M9  (endoplasmic reticulum)

2598. PAS_chr1-1_0203_ERNG_FLI_NG_Cwh41p_complex ER Glycan trimming I
   H2O + PAS_chr1-1_0203_G3M9 -> D-Glucose + PAS_chr1-1_0203_G2M9  (endoplasmic reticulum)

2599. PAS_chr1-1_0203_ERNG_FLII_NG_Rot2p_complex ER Glycan trimming II
   H2O + PAS_chr1-1_0203_G2M9 -> D-Glucose + PAS_chr1-1_0203_G1M9  (endoplasmic reticulum)

2600. PAS_chr1-1_0203_ERNG_FLIII_NG_Rot2p_complex ER Glycan trimming III
   H2O + PAS_chr1-1_0203_G1M9 -> D-Glucose + PAS_chr1-1_0203_M9  (endoplasmic reticulum)

2601. PAS_chr1-1_0203_ERNG_FLIV_NG_Mns1p_complex ER demanosylation I
   H2O + PAS_chr1-1_0203_M9 -> D-Mannose + PAS_chr1-1_0203_M8  (endoplasmic reticulum)

2602. PAS_chr1-1_0203_M8_COPII_TransM_ERGL1B_sec_Sec12p_Sar1p_Sec23p_Sec24p_Bet1p_Bos1p_complex Pre budding complex forming for soluble proteins
   H2O + GTP + PAS_chr1-1_0203_M8 -> Phosphate + H+ + GDP + PAS_chr1-1_0203_M8_COP_coated  (endoplasmic reticulum)

2603. PAS_chr1-1_0203_M8_COPII_TransM_ERGL1B_sec_Sec12p_Sar1p_Shl23p_Lst1p_Bet1p_Bos1p_complex Pre budding complex forming for soluble proteins
   H2O + GTP + PAS_chr1-1_0203_M8 -> Phosphate + H+ + GDP + PAS_chr1-1_0203_M8_COP_coated  (endoplasmic reticulum)

2604. PAS chr1-1 0203 M9 ERAD misfold sec Kar2p complex
   15 ATP + 15 H2O + PAS_chr1-1_0203_M9 -> 15 ADP + 15 Phosphate + 15 H+ + PAS_chr1-1_0203_M9_misf  (endoplasmic reticulum)

2605. PAS chr1-1 0203 M9 ERAD2B
   PAS_chr1-1_0203_M9_misf -> PAS_chr1-1_0203_M9_misf_G1  (endoplasmic reticulum)

2606. PAS_chr1-1_0203_M9_ER demanosylation_s_ERAD3A_sec_Mns1p_complex
   H2O + PAS_chr1-1_0203_M9_misf_G1 -> D-Mannose + PAS_chr1-1_0203_M9_misf_G2  (endoplasmic reticulum)

2607. PAS_chr1-1_0203_M9_ERNG_FL_NG_Htm1p_Pdi1P complex ER demanosylation
   H2O + PAS_chr1-1_0203_M9_misf_G2 -> D-Mannose + PAS_chr1-1_0203_M9_misf_G3  (endoplasmic reticulum)

2608. PAS chr1-1 0203 M9 GPImisfoldII
   PAS_chr1-1_0203_M9_misf_G3 -> PAS_chr1-1_0203_M9_misf_G4  (endoplasmic reticulum)

2609. PAS_chr1-1_0203_M9_Survaliancecplx formation of misfoled protein_Yos9p_Hrd3p_Hrd1p_Usa1p_Der1p
   PAS_chr1-1_0203_M9_misf_G4 -> PAS_chr1-1_0203_M9_misf_G5  (endoplasmic reticulum)

2610. PAS chr1-1 0203 M9 cycle accumulation
   PAS_chr1-1_0203_M9_misf -> PAS_chr1-1_0203_M9_misf2  (endoplasmic reticulum)

2611. PAS chr1-1 0203 M9 cycle accumulation sec acc kar2p complex
   150 ATP + 150 H2O + PAS_chr1-1_0203_M9_misf2 -> 150 ADP + 150 Phosphate + 150 H+ + PAS_chr1-1_0203_M9_misfolding_acc  (endoplasmic reticulum)

2612. PAS_chr1-1_0220_OG_M1_ERNG_NG_OSTC_complex ER N-glycosylation
   3 (Glc)3(GlcNAc)2(Man)9(PP-Dol)1 + PAS_chr1-1_0220_OG_M1 -> 3 Dolichyl phosphate + PAS_chr1-1_0220_OG_M1_G3M9  (endoplasmic reticulum)

2613. PAS_chr1-1_0220_OG_M1_ERNG_FLI_NG_Cwh41p_complex ER Glycan trimming I
   3 H2O + PAS_chr1-1_0220_OG_M1_G3M9 -> 3 D-Glucose + PAS_chr1-1_0220_OG_M1_G2M9  (endoplasmic reticulum)

2614. PAS_chr1-1_0220_OG_M1_ERNG_FLII_NG_Rot2p_complex ER Glycan trimming II
   3 H2O + PAS_chr1-1_0220_OG_M1_G2M9 -> 3 D-Glucose + PAS_chr1-1_0220_OG_M1_G1M9  (endoplasmic reticulum)

2615. PAS_chr1-1_0220_OG_M1_ERNG_FLIII_NG_Rot2p_complex ER Glycan trimming III
   3 H2O + PAS_chr1-1_0220_OG_M1_G1M9 -> 3 D-Glucose + PAS_chr1-1_0220_OG_M1_M9  (endoplasmic reticulum)

2616. PAS_chr1-1_0220_OG_M1_ERNG_FLIV_NG_Mns1p_complex ER demanosylation I
   3 H2O + PAS_chr1-1_0220_OG_M1_M9 -> 3 D-Mannose + PAS_chr1-1_0220_OG_M1_M8  (endoplasmic reticulum)

2617. PAS_chr1-1_0220_OG_M1_M8_COPII_TransM_ERGL1B_sec_Sec12p_Sar1p_Sec23p_Sec24p_Bet1p_Bos1p_complex Pre budding complex forming for soluble proteins
   H2O + GTP + PAS_chr1-1_0220_OG_M1_M8 -> Phosphate + H+ + GDP + PAS_chr1-1_0220_OG_M1_M8_COP_coated  (endoplasmic reticulum)

2618. PAS_chr1-1_0220_OG_M1_M8_COPII_TransM_ERGL1B_sec_Sec12p_Sar1p_Shl23p_Lst1p_Bet1p_Bos1p_complex Pre budding complex forming for soluble proteins
   H2O + GTP + PAS_chr1-1_0220_OG_M1_M8 -> Phosphate + H+ + GDP + PAS_chr1-1_0220_OG_M1_M8_COP_coated  (endoplasmic reticulum)

2619. PAS chr1-1 0220 OG M1 M9 ERAD misfold sec Kar2p complex
   41 ATP + 41 H2O + PAS_chr1-1_0220_OG_M1_M9 -> 41 ADP + 41 Phosphate + 41 H+ + PAS_chr1-1_0220_OG_M1_M9_misf  (endoplasmic reticulum)

2620. PAS chr1-1 0220 OG M1 M9 ERAD2B
   PAS_chr1-1_0220_OG_M1_M9_misf -> PAS_chr1-1_0220_OG_M1_M9_misf_G1  (endoplasmic reticulum)

2621. PAS_chr1-1_0220_OG_M1_M9_ER demanosylation_s_ERAD3A_sec_Mns1p_complex
   3 H2O + PAS_chr1-1_0220_OG_M1_M9_misf_G1 -> 3 D-Mannose + PAS_chr1-1_0220_OG_M1_M9_misf_G2  (endoplasmic reticulum)

2622. PAS_chr1-1_0220_OG_M1_M9_ERNG_FL_NG_Htm1p_Pdi1P complex ER demanosylation
   3 H2O + PAS_chr1-1_0220_OG_M1_M9_misf_G2 -> 3 D-Mannose + PAS_chr1-1_0220_OG_M1_M9_misf_G3  (endoplasmic reticulum)

2623. PAS chr1-1 0220 OG M1 M9 GPImisfoldII
   PAS_chr1-1_0220_OG_M1_M9_misf_G3 -> PAS_chr1-1_0220_OG_M1_M9_misf_G4  (endoplasmic reticulum)

2624. PAS_chr1-1_0220_OG_M1_M9_Survaliancecplx formation of misfoled protein_Yos9p_Hrd3p_Hrd1p_Usa1p_Der1p
   PAS_chr1-1_0220_OG_M1_M9_misf_G4 -> PAS_chr1-1_0220_OG_M1_M9_misf_G5  (endoplasmic reticulum)

2625. PAS chr1-1 0220 OG M1 M9 cycle accumulation
   PAS_chr1-1_0220_OG_M1_M9_misf -> PAS_chr1-1_0220_OG_M1_M9_misf2  (endoplasmic reticulum)

2626. PAS chr1-1 0220 OG M1 M9 cycle accumulation sec acc kar2p complex
   410 ATP + 410 H2O + PAS_chr1-1_0220_OG_M1_M9_misf2 -> 410 ADP + 410 Phosphate + 410 H+ + PAS_chr1-1_0220_OG_M1_M9_misfolding_acc  (endoplasmic reticulum)

2627. PAS_chr1-1_0287_ERNG_NG_OSTC_complex ER N-glycosylation
   2 (Glc)3(GlcNAc)2(Man)9(PP-Dol)1 + PAS_chr1-1_0287 -> 2 Dolichyl phosphate + PAS_chr1-1_0287_G3M9  (endoplasmic reticulum)

2628. PAS_chr1-1_0287_ERNG_FLI_NG_Cwh41p_complex ER Glycan trimming I
   2 H2O + PAS_chr1-1_0287_G3M9 -> 2 D-Glucose + PAS_chr1-1_0287_G2M9  (endoplasmic reticulum)

2629. PAS_chr1-1_0287_ERNG_FLII_NG_Rot2p_complex ER Glycan trimming II
   2 H2O + PAS_chr1-1_0287_G2M9 -> 2 D-Glucose + PAS_chr1-1_0287_G1M9  (endoplasmic reticulum)

2630. PAS_chr1-1_0287_ERNG_FLIII_NG_Rot2p_complex ER Glycan trimming III
   2 H2O + PAS_chr1-1_0287_G1M9 -> 2 D-Glucose + PAS_chr1-1_0287_M9  (endoplasmic reticulum)

2631. PAS_chr1-1_0287_ERNG_FLIV_NG_Mns1p_complex ER demanosylation I
   2 H2O + PAS_chr1-1_0287_M9 -> 2 D-Mannose + PAS_chr1-1_0287_M8  (endoplasmic reticulum)

2632. PAS_chr1-1_0287_M8_COPII_TransM_ERGL1B_sec_Sec12p_Sar1p_Sec23p_Sec24p_Bet1p_Bos1p_complex Pre budding complex forming for soluble proteins
   H2O + GTP + PAS_chr1-1_0287_M8 -> Phosphate + H+ + GDP + PAS_chr1-1_0287_M8_COP_coated  (endoplasmic reticulum)

2633. PAS_chr1-1_0287_M8_COPII_TransM_ERGL1B_sec_Sec12p_Sar1p_Shl23p_Lst1p_Bet1p_Bos1p_complex Pre budding complex forming for soluble proteins
   H2O + GTP + PAS_chr1-1_0287_M8 -> Phosphate + H+ + GDP + PAS_chr1-1_0287_M8_COP_coated  (endoplasmic reticulum)

2634. PAS chr1-1 0287 M9 ERAD misfold sec Kar2p complex
   13 ATP + 13 H2O + PAS_chr1-1_0287_M9 -> 13 ADP + 13 Phosphate + 13 H+ + PAS_chr1-1_0287_M9_misf  (endoplasmic reticulum)

2635. PAS chr1-1 0287 M9 ERAD2B
   PAS_chr1-1_0287_M9_misf -> PAS_chr1-1_0287_M9_misf_G1  (endoplasmic reticulum)

2636. PAS_chr1-1_0287_M9_ER demanosylation_s_ERAD3A_sec_Mns1p_complex
   2 H2O + PAS_chr1-1_0287_M9_misf_G1 -> 2 D-Mannose + PAS_chr1-1_0287_M9_misf_G2  (endoplasmic reticulum)

2637. PAS_chr1-1_0287_M9_ERNG_FL_NG_Htm1p_Pdi1P complex ER demanosylation
   2 H2O + PAS_chr1-1_0287_M9_misf_G2 -> 2 D-Mannose + PAS_chr1-1_0287_M9_misf_G3  (endoplasmic reticulum)

2638. PAS chr1-1 0287 M9 GPImisfoldII
   PAS_chr1-1_0287_M9_misf_G3 -> PAS_chr1-1_0287_M9_misf_G4  (endoplasmic reticulum)

2639. PAS_chr1-1_0287_M9_Survaliancecplx formation of misfoled protein_Yos9p_Hrd3p_Hrd1p_Usa1p_Der1p
   PAS_chr1-1_0287_M9_misf_G4 -> PAS_chr1-1_0287_M9_misf_G5  (endoplasmic reticulum)

2640. PAS chr1-1 0287 M9 cycle accumulation
   PAS_chr1-1_0287_M9_misf -> PAS_chr1-1_0287_M9_misf2  (endoplasmic reticulum)

2641. PAS chr1-1 0287 M9 cycle accumulation sec acc kar2p complex
   130 ATP + 130 H2O + PAS_chr1-1_0287_M9_misf2 -> 130 ADP + 130 Phosphate + 130 H+ + PAS_chr1-1_0287_M9_misfolding_acc  (endoplasmic reticulum)

2642. PAS_chr1-1_0341_ERNG_NG_OSTC_complex ER N-glycosylation
   (Glc)3(GlcNAc)2(Man)9(PP-Dol)1 + PAS_chr1-1_0341 -> Dolichyl phosphate + PAS_chr1-1_0341_G3M9  (endoplasmic reticulum)

2643. PAS_chr1-1_0341_ERNG_FLI_NG_Cwh41p_complex ER Glycan trimming I
   H2O + PAS_chr1-1_0341_G3M9 -> D-Glucose + PAS_chr1-1_0341_G2M9  (endoplasmic reticulum)

2644. PAS_chr1-1_0341_ERNG_FLII_NG_Rot2p_complex ER Glycan trimming II
   H2O + PAS_chr1-1_0341_G2M9 -> D-Glucose + PAS_chr1-1_0341_G1M9  (endoplasmic reticulum)

2645. PAS_chr1-1_0341_ERNG_FLIII_NG_Rot2p_complex ER Glycan trimming III
   H2O + PAS_chr1-1_0341_G1M9 -> D-Glucose + PAS_chr1-1_0341_M9  (endoplasmic reticulum)

2646. PAS_chr1-1_0341_ERNG_FLIV_NG_Mns1p_complex ER demanosylation I
   H2O + PAS_chr1-1_0341_M9 -> D-Mannose + PAS_chr1-1_0341_M8  (endoplasmic reticulum)

2647. PAS_chr1-1_0341_M8_COPII_TransM_ERGL1B_sec_Sec12p_Sar1p_Sec23p_Sec24p_Bet1p_Bos1p_complex Pre budding complex forming for soluble proteins
   H2O + GTP + PAS_chr1-1_0341_M8 -> Phosphate + H+ + GDP + PAS_chr1-1_0341_M8_COP_coated  (endoplasmic reticulum)

2648. PAS_chr1-1_0341_M8_COPII_TransM_ERGL1B_sec_Sec12p_Sar1p_Shl23p_Lst1p_Bet1p_Bos1p_complex Pre budding complex forming for soluble proteins
   H2O + GTP + PAS_chr1-1_0341_M8 -> Phosphate + H+ + GDP + PAS_chr1-1_0341_M8_COP_coated  (endoplasmic reticulum)

2649. PAS chr1-1 0341 M9 ERAD misfold sec Kar2p complex
   13 ATP + 13 H2O + PAS_chr1-1_0341_M9 -> 13 ADP + 13 Phosphate + 13 H+ + PAS_chr1-1_0341_M9_misf  (endoplasmic reticulum)

2650. PAS chr1-1 0341 M9 ERAD2B
   PAS_chr1-1_0341_M9_misf -> PAS_chr1-1_0341_M9_misf_G1  (endoplasmic reticulum)

2651. PAS_chr1-1_0341_M9_ER demanosylation_s_ERAD3A_sec_Mns1p_complex
   H2O + PAS_chr1-1_0341_M9_misf_G1 -> D-Mannose + PAS_chr1-1_0341_M9_misf_G2  (endoplasmic reticulum)

2652. PAS_chr1-1_0341_M9_ERNG_FL_NG_Htm1p_Pdi1P complex ER demanosylation
   H2O + PAS_chr1-1_0341_M9_misf_G2 -> D-Mannose + PAS_chr1-1_0341_M9_misf_G3  (endoplasmic reticulum)

2653. PAS chr1-1 0341 M9 GPImisfoldII
   PAS_chr1-1_0341_M9_misf_G3 -> PAS_chr1-1_0341_M9_misf_G4  (endoplasmic reticulum)

2654. PAS_chr1-1_0341_M9_Survaliancecplx formation of misfoled protein_Yos9p_Hrd3p_Hrd1p_Usa1p_Der1p
   PAS_chr1-1_0341_M9_misf_G4 -> PAS_chr1-1_0341_M9_misf_G5  (endoplasmic reticulum)

2655. PAS chr1-1 0341 M9 cycle accumulation
   PAS_chr1-1_0341_M9_misf -> PAS_chr1-1_0341_M9_misf2  (endoplasmic reticulum)

2656. PAS chr1-1 0341 M9 cycle accumulation sec acc kar2p complex
   130 ATP + 130 H2O + PAS_chr1-1_0341_M9_misf2 -> 130 ADP + 130 Phosphate + 130 H+ + PAS_chr1-1_0341_M9_misfolding_acc  (endoplasmic reticulum)

2657. PAS_chr1-1_0395_ERNG_NG_OSTC_complex ER N-glycosylation
   (Glc)3(GlcNAc)2(Man)9(PP-Dol)1 + PAS_chr1-1_0395 -> Dolichyl phosphate + PAS_chr1-1_0395_G3M9  (endoplasmic reticulum)

2658. PAS_chr1-1_0395_ERNG_FLI_NG_Cwh41p_complex ER Glycan trimming I
   H2O + PAS_chr1-1_0395_G3M9 -> D-Glucose + PAS_chr1-1_0395_G2M9  (endoplasmic reticulum)

2659. PAS_chr1-1_0395_ERNG_FLII_NG_Rot2p_complex ER Glycan trimming II
   H2O + PAS_chr1-1_0395_G2M9 -> D-Glucose + PAS_chr1-1_0395_G1M9  (endoplasmic reticulum)

2660. PAS_chr1-1_0395_ERNG_FLIII_NG_Rot2p_complex ER Glycan trimming III
   H2O + PAS_chr1-1_0395_G1M9 -> D-Glucose + PAS_chr1-1_0395_M9  (endoplasmic reticulum)

2661. PAS_chr1-1_0395_ERNG_FLIV_NG_Mns1p_complex ER demanosylation I
   H2O + PAS_chr1-1_0395_M9 -> D-Mannose + PAS_chr1-1_0395_M8  (endoplasmic reticulum)

2662. PAS_chr1-1_0395_M8_COPII_TransM_ERGL1B_sec_Sec12p_Sar1p_Sec23p_Sec24p_Bet1p_Bos1p_complex Pre budding complex forming for soluble proteins
   H2O + GTP + PAS_chr1-1_0395_M8 -> Phosphate + H+ + GDP + PAS_chr1-1_0395_M8_COP_coated  (endoplasmic reticulum)

2663. PAS_chr1-1_0395_M8_COPII_TransM_ERGL1B_sec_Sec12p_Sar1p_Shl23p_Lst1p_Bet1p_Bos1p_complex Pre budding complex forming for soluble proteins
   H2O + GTP + PAS_chr1-1_0395_M8 -> Phosphate + H+ + GDP + PAS_chr1-1_0395_M8_COP_coated  (endoplasmic reticulum)

2664. PAS chr1-1 0395 M9 ERAD misfold sec Kar2p complex
   16 ATP + 16 H2O + PAS_chr1-1_0395_M9 -> 16 ADP + 16 Phosphate + 16 H+ + PAS_chr1-1_0395_M9_misf  (endoplasmic reticulum)

2665. PAS chr1-1 0395 M9 ERAD2B
   PAS_chr1-1_0395_M9_misf -> PAS_chr1-1_0395_M9_misf_G1  (endoplasmic reticulum)

2666. PAS_chr1-1_0395_M9_ER demanosylation_s_ERAD3A_sec_Mns1p_complex
   H2O + PAS_chr1-1_0395_M9_misf_G1 -> D-Mannose + PAS_chr1-1_0395_M9_misf_G2  (endoplasmic reticulum)

2667. PAS_chr1-1_0395_M9_ERNG_FL_NG_Htm1p_Pdi1P complex ER demanosylation
   H2O + PAS_chr1-1_0395_M9_misf_G2 -> D-Mannose + PAS_chr1-1_0395_M9_misf_G3  (endoplasmic reticulum)

2668. PAS chr1-1 0395 M9 GPImisfoldII
   PAS_chr1-1_0395_M9_misf_G3 -> PAS_chr1-1_0395_M9_misf_G4  (endoplasmic reticulum)

2669. PAS_chr1-1_0395_M9_Survaliancecplx formation of misfoled protein_Yos9p_Hrd3p_Hrd1p_Usa1p_Der1p
   PAS_chr1-1_0395_M9_misf_G4 -> PAS_chr1-1_0395_M9_misf_G5  (endoplasmic reticulum)

2670. PAS chr1-1 0395 M9 cycle accumulation
   PAS_chr1-1_0395_M9_misf -> PAS_chr1-1_0395_M9_misf2  (endoplasmic reticulum)

2671. PAS chr1-1 0395 M9 cycle accumulation sec acc kar2p complex
   160 ATP + 160 H2O + PAS_chr1-1_0395_M9_misf2 -> 160 ADP + 160 Phosphate + 160 H+ + PAS_chr1-1_0395_M9_misfolding_acc  (endoplasmic reticulum)

2672. PAS_chr1-1_0418_ERNG_NG_OSTC_complex ER N-glycosylation
   (Glc)3(GlcNAc)2(Man)9(PP-Dol)1 + PAS_chr1-1_0418 -> Dolichyl phosphate + PAS_chr1-1_0418_G3M9  (endoplasmic reticulum)

2673. PAS_chr1-1_0418_ERNG_FLI_NG_Cwh41p_complex ER Glycan trimming I
   H2O + PAS_chr1-1_0418_G3M9 -> D-Glucose + PAS_chr1-1_0418_G2M9  (endoplasmic reticulum)

2674. PAS_chr1-1_0418_ERNG_FLII_NG_Rot2p_complex ER Glycan trimming II
   H2O + PAS_chr1-1_0418_G2M9 -> D-Glucose + PAS_chr1-1_0418_G1M9  (endoplasmic reticulum)

2675. PAS_chr1-1_0418_ERNG_FLIII_NG_Rot2p_complex ER Glycan trimming III
   H2O + PAS_chr1-1_0418_G1M9 -> D-Glucose + PAS_chr1-1_0418_M9  (endoplasmic reticulum)

2676. PAS_chr1-1_0418_ERNG_FLIV_NG_Mns1p_complex ER demanosylation I
   H2O + PAS_chr1-1_0418_M9 -> D-Mannose + PAS_chr1-1_0418_M8  (endoplasmic reticulum)

2677. PAS_chr1-1_0418_M8_COPII_TransM_ERGL1B_sec_Sec12p_Sar1p_Sec23p_Sec24p_Bet1p_Bos1p_complex Pre budding complex forming for soluble proteins
   H2O + GTP + PAS_chr1-1_0418_M8 -> Phosphate + H+ + GDP + PAS_chr1-1_0418_M8_COP_coated  (endoplasmic reticulum)

2678. PAS_chr1-1_0418_M8_COPII_TransM_ERGL1B_sec_Sec12p_Sar1p_Shl23p_Lst1p_Bet1p_Bos1p_complex Pre budding complex forming for soluble proteins
   H2O + GTP + PAS_chr1-1_0418_M8 -> Phosphate + H+ + GDP + PAS_chr1-1_0418_M8_COP_coated  (endoplasmic reticulum)

2679. PAS chr1-1 0418 M9 ERAD misfold sec Kar2p complex
   7 ATP + 7 H2O + PAS_chr1-1_0418_M9 -> 7 ADP + 7 Phosphate + 7 H+ + PAS_chr1-1_0418_M9_misf  (endoplasmic reticulum)

2680. PAS chr1-1 0418 M9 ERAD2B
   PAS_chr1-1_0418_M9_misf -> PAS_chr1-1_0418_M9_misf_G1  (endoplasmic reticulum)

2681. PAS_chr1-1_0418_M9_ER demanosylation_s_ERAD3A_sec_Mns1p_complex
   H2O + PAS_chr1-1_0418_M9_misf_G1 -> D-Mannose + PAS_chr1-1_0418_M9_misf_G2  (endoplasmic reticulum)

2682. PAS_chr1-1_0418_M9_ERNG_FL_NG_Htm1p_Pdi1P complex ER demanosylation
   H2O + PAS_chr1-1_0418_M9_misf_G2 -> D-Mannose + PAS_chr1-1_0418_M9_misf_G3  (endoplasmic reticulum)

2683. PAS chr1-1 0418 M9 GPImisfoldII
   PAS_chr1-1_0418_M9_misf_G3 -> PAS_chr1-1_0418_M9_misf_G4  (endoplasmic reticulum)

2684. PAS_chr1-1_0418_M9_Survaliancecplx formation of misfoled protein_Yos9p_Hrd3p_Hrd1p_Usa1p_Der1p
   PAS_chr1-1_0418_M9_misf_G4 -> PAS_chr1-1_0418_M9_misf_G5  (endoplasmic reticulum)

2685. PAS chr1-1 0418 M9 cycle accumulation
   PAS_chr1-1_0418_M9_misf -> PAS_chr1-1_0418_M9_misf2  (endoplasmic reticulum)

2686. PAS chr1-1 0418 M9 cycle accumulation sec acc kar2p complex
   70 ATP + 70 H2O + PAS_chr1-1_0418_M9_misf2 -> 70 ADP + 70 Phosphate + 70 H+ + PAS_chr1-1_0418_M9_misfolding_acc  (endoplasmic reticulum)

2687. PAS_chr1-1_0420_ERNG_NG_OSTC_complex ER N-glycosylation
   (Glc)3(GlcNAc)2(Man)9(PP-Dol)1 + PAS_chr1-1_0420 -> Dolichyl phosphate + PAS_chr1-1_0420_G3M9  (endoplasmic reticulum)

2688. PAS_chr1-1_0420_ERNG_FLI_NG_Cwh41p_complex ER Glycan trimming I
   H2O + PAS_chr1-1_0420_G3M9 -> D-Glucose + PAS_chr1-1_0420_G2M9  (endoplasmic reticulum)

2689. PAS_chr1-1_0420_ERNG_FLII_NG_Rot2p_complex ER Glycan trimming II
   H2O + PAS_chr1-1_0420_G2M9 -> D-Glucose + PAS_chr1-1_0420_G1M9  (endoplasmic reticulum)

2690. PAS_chr1-1_0420_ERNG_FLIII_NG_Rot2p_complex ER Glycan trimming III
   H2O + PAS_chr1-1_0420_G1M9 -> D-Glucose + PAS_chr1-1_0420_M9  (endoplasmic reticulum)

2691. PAS_chr1-1_0420_ERNG_FLIV_NG_Mns1p_complex ER demanosylation I
   H2O + PAS_chr1-1_0420_M9 -> D-Mannose + PAS_chr1-1_0420_M8  (endoplasmic reticulum)

2692. PAS_chr1-1_0420_M8_COPII_TransM_ERGL1B_sec_Sec12p_Sar1p_Sec23p_Sec24p_Bet1p_Bos1p_complex Pre budding complex forming for soluble proteins
   H2O + GTP + PAS_chr1-1_0420_M8 -> Phosphate + H+ + GDP + PAS_chr1-1_0420_M8_COP_coated  (endoplasmic reticulum)

2693. PAS_chr1-1_0420_M8_COPII_TransM_ERGL1B_sec_Sec12p_Sar1p_Shl23p_Lst1p_Bet1p_Bos1p_complex Pre budding complex forming for soluble proteins
   H2O + GTP + PAS_chr1-1_0420_M8 -> Phosphate + H+ + GDP + PAS_chr1-1_0420_M8_COP_coated  (endoplasmic reticulum)

2694. PAS chr1-1 0420 M9 ERAD misfold sec Kar2p complex
   7 ATP + 7 H2O + PAS_chr1-1_0420_M9 -> 7 ADP + 7 Phosphate + 7 H+ + PAS_chr1-1_0420_M9_misf  (endoplasmic reticulum)

2695. PAS chr1-1 0420 M9 ERAD2B
   PAS_chr1-1_0420_M9_misf -> PAS_chr1-1_0420_M9_misf_G1  (endoplasmic reticulum)

2696. PAS_chr1-1_0420_M9_ER demanosylation_s_ERAD3A_sec_Mns1p_complex
   H2O + PAS_chr1-1_0420_M9_misf_G1 -> D-Mannose + PAS_chr1-1_0420_M9_misf_G2  (endoplasmic reticulum)

2697. PAS_chr1-1_0420_M9_ERNG_FL_NG_Htm1p_Pdi1P complex ER demanosylation
   H2O + PAS_chr1-1_0420_M9_misf_G2 -> D-Mannose + PAS_chr1-1_0420_M9_misf_G3  (endoplasmic reticulum)

2698. PAS chr1-1 0420 M9 GPImisfoldII
   PAS_chr1-1_0420_M9_misf_G3 -> PAS_chr1-1_0420_M9_misf_G4  (endoplasmic reticulum)

2699. PAS chr1-1 0420 M9 sec Ubc6p Ubc7p Hrd1p Hrd3p Der1p complex
   PAS_chr1-1_0420_M9_misf_G4 -> PAS_chr1-1_0420_M9_misf_G5  (endoplasmic reticulum)

2700. PAS chr1-1 0420 M9 ERADM2 sec Ubc6p Ubc7p Doa10p complex
   PAS_chr1-1_0420_M9_misf_G4 -> PAS_chr1-1_0420_M9_misf_G5  (endoplasmic reticulum)

2701. PAS chr1-1 0420 M9 cycle accumulation
   PAS_chr1-1_0420_M9_misf -> PAS_chr1-1_0420_M9_misf2  (endoplasmic reticulum)

2702. PAS chr1-1 0420 M9 cycle accumulation sec acc kar2p complex
   70 ATP + 70 H2O + PAS_chr1-1_0420_M9_misf2 -> 70 ADP + 70 Phosphate + 70 H+ + PAS_chr1-1_0420_M9_misfolding_acc  (endoplasmic reticulum)

2703. PAS_chr1-1_0428_ERNG_NG_OSTC_complex ER N-glycosylation
   2 (Glc)3(GlcNAc)2(Man)9(PP-Dol)1 + PAS_chr1-1_0428 -> 2 Dolichyl phosphate + PAS_chr1-1_0428_G3M9  (endoplasmic reticulum)

2704. PAS_chr1-1_0428_ERNG_FLI_NG_Cwh41p_complex ER Glycan trimming I
   2 H2O + PAS_chr1-1_0428_G3M9 -> 2 D-Glucose + PAS_chr1-1_0428_G2M9  (endoplasmic reticulum)

2705. PAS_chr1-1_0428_ERNG_FLII_NG_Rot2p_complex ER Glycan trimming II
   2 H2O + PAS_chr1-1_0428_G2M9 -> 2 D-Glucose + PAS_chr1-1_0428_G1M9  (endoplasmic reticulum)

2706. PAS_chr1-1_0428_ERNG_FLIII_NG_Rot2p_complex ER Glycan trimming III
   2 H2O + PAS_chr1-1_0428_G1M9 -> 2 D-Glucose + PAS_chr1-1_0428_M9  (endoplasmic reticulum)

2707. PAS_chr1-1_0428_ERNG_FLIV_NG_Mns1p_complex ER demanosylation I
   2 H2O + PAS_chr1-1_0428_M9 -> 2 D-Mannose + PAS_chr1-1_0428_M8  (endoplasmic reticulum)

2708. PAS_chr1-1_0428_M8_COPII_TransM_ERGL1B_sec_Sec12p_Sar1p_Sec23p_Sec24p_Bet1p_Bos1p_complex Pre budding complex forming for soluble proteins
   H2O + GTP + PAS_chr1-1_0428_M8 -> Phosphate + H+ + GDP + PAS_chr1-1_0428_M8_COP_coated  (endoplasmic reticulum)

2709. PAS_chr1-1_0428_M8_COPII_TransM_ERGL1B_sec_Sec12p_Sar1p_Shl23p_Lst1p_Bet1p_Bos1p_complex Pre budding complex forming for soluble proteins
   H2O + GTP + PAS_chr1-1_0428_M8 -> Phosphate + H+ + GDP + PAS_chr1-1_0428_M8_COP_coated  (endoplasmic reticulum)

2710. PAS chr1-1 0428 M9 ERAD misfold sec Kar2p complex
   27 ATP + 27 H2O + PAS_chr1-1_0428_M9 -> 27 ADP + 27 Phosphate + 27 H+ + PAS_chr1-1_0428_M9_misf  (endoplasmic reticulum)

2711. PAS chr1-1 0428 M9 ERAD2B
   PAS_chr1-1_0428_M9_misf -> PAS_chr1-1_0428_M9_misf_G1  (endoplasmic reticulum)

2712. PAS_chr1-1_0428_M9_ER demanosylation_s_ERAD3A_sec_Mns1p_complex
   2 H2O + PAS_chr1-1_0428_M9_misf_G1 -> 2 D-Mannose + PAS_chr1-1_0428_M9_misf_G2  (endoplasmic reticulum)

2713. PAS_chr1-1_0428_M9_ERNG_FL_NG_Htm1p_Pdi1P complex ER demanosylation
   2 H2O + PAS_chr1-1_0428_M9_misf_G2 -> 2 D-Mannose + PAS_chr1-1_0428_M9_misf_G3  (endoplasmic reticulum)

2714. PAS chr1-1 0428 M9 GPImisfoldII
   PAS_chr1-1_0428_M9_misf_G3 -> PAS_chr1-1_0428_M9_misf_G4  (endoplasmic reticulum)

2715. PAS_chr1-1_0428_M9_Survaliancecplx formation of misfoled protein_Yos9p_Hrd3p_Hrd1p_Usa1p_Der1p
   PAS_chr1-1_0428_M9_misf_G4 -> PAS_chr1-1_0428_M9_misf_G5  (endoplasmic reticulum)

2716. PAS chr1-1 0428 M9 cycle accumulation
   PAS_chr1-1_0428_M9_misf -> PAS_chr1-1_0428_M9_misf2  (endoplasmic reticulum)

2717. PAS chr1-1 0428 M9 cycle accumulation sec acc kar2p complex
   270 ATP + 270 H2O + PAS_chr1-1_0428_M9_misf2 -> 270 ADP + 270 Phosphate + 270 H+ + PAS_chr1-1_0428_M9_misfolding_acc  (endoplasmic reticulum)

2718. PAS_chr1-1_0447_DSB_OG_M1_ERNG_NG_OSTC_complex ER N-glycosylation
   (Glc)3(GlcNAc)2(Man)9(PP-Dol)1 + PAS_chr1-1_0447_DSB_OG_M1 -> Dolichyl phosphate + PAS_chr1-1_0447_DSB_OG_M1_G3M9  (endoplasmic reticulum)

2719. PAS_chr1-1_0447_DSB_OG_M1_ERNG_FLI_NG_Cwh41p_complex ER Glycan trimming I
   H2O + PAS_chr1-1_0447_DSB_OG_M1_G3M9 -> D-Glucose + PAS_chr1-1_0447_DSB_OG_M1_G2M9  (endoplasmic reticulum)